AGORA2 Escherichia coli DEC12B: Nucleotide sugar metabolism
Organism: Escherichia coli DEC12B
6 reactions and 11 genes.

1. GTP:alpha-D-glucose-1-phosphate guanylyltransferase (AGPGT)
   D-Glucose 1-phosphate + GTP + H+ -> GDP-glucose + Diphosphate  (cytosol)
   Genes: BD23_RS19620 or WP_000011600.1

2. CDP-3,6-dideoxy-D-glucose 2-epimerase (DDOGE)
   CDP-3,6-dideoxy-D-glucose <-> CDP-3,6-dideoxy-D-mannose  (cytosol)
   Genes: WP_000866672.1 or BD23_RS04040

3. ADP:glucose-1-phosphate adenylyltransferase (G1PAT)
   ADP + D-Glucose 1-phosphate + H+ <-> ADP alpha-D-glucoside(2-) + phosphate  (cytosol)
   Genes: WP_001090383.1

4. Glucose-1-Phosphate Thymidylyltransferase (G1PTT), EC 2.7.7.24
   dTTP + D-Glucose 1-phosphate + H+ -> dTDP-glucose(2-) + Diphosphate  (cytosol)
   Genes: BD23_RS04055 or BD23_RS23045
   MetaNetX MNXR69063

5. DTDPglucose 4, 6-Dehydratase (TDPGDH), EC 4.2.1.46
   dTDP-glucose(2-) -> dTDP-4-dehydro-6-deoxy-alpha-D-glucose(2-) + H2O  (cytosol)
   Genes: WP_001226588.1 or BD23_RS04050
   MetaNetX MNXR5009

6. ATP:D-ribose-5-phosphate 1-phosphotransferase (R5PPT)
   ATP + alpha-D-Ribose 5-phosphate <-> ADP + H+ + D-Ribose 1,5-bisphosphate  (cytosol)
   Genes: WP_000068079.1 or BD23_RS17790

Genes: BD23_RS19620, WP_000011600.1, WP_000866672.1, BD23_RS04040, WP_001090383.1, BD23_RS04055, BD23_RS23045, WP_000068079.1, BD23_RS17790, WP_001226588.1, BD23_RS04050